Threonine and Lysine Metabolism in Corynebacterium glutamicum ATCC 13032
Subsystem of iCW773_uniprot (tibbdc/ecCGL1), a genome-scale metabolic model of Corynebacterium glutamicum ATCC 13032. It holds 13 reactions and 15 genes.
The model file names no subsystems; reactions are grouped by the subsystem or pathway that their identifiers have in BiGG, VMH, KEGG or MetaCyc, so a group may be only a fragment of its pathway.

1. aspartokinase, EC 2.7.2.4
   L-Aspartate + ATP ⇌ 4-Phospho-L-aspartate + ADP  (cytosol)
   Genes: CGL_RS01330 [cg0306]

2. aspartate-semialdehyde dehydrogenase, EC 1.2.1.11
   L-Aspartate 4-semialdehyde + NADP+ + Phosphate ⇌ 4-Phospho-L-aspartate + H+ + NADPH  (cytosol)
   Genes: CGL_RS01335 [cg0307]

3. homoserine dehydrogenase (NADPH), EC 1.1.1.3
   L-Homoserine + NADP+ ⇌ L-Aspartate 4-semialdehyde + H+ + NADPH  (cytosol)
   Genes: CGL_RS05895 [cg1337]

4. dihydrodipicolinate synthase, EC 4.2.1.52
   L-Aspartate 4-semialdehyde + Pyruvate → 2,3-Dihydrodipicolinate + 2 H2O + H+  (cytosol)
   Genes: dapA [cg2161]

5. dihydrodipicolinate reductase (NADPH), EC 1.3.1.26
   2,3-Dihydrodipicolinate + H+ + NADPH → NADP+ + 2,3,4,5-Tetrahydrodipicolinate  (cytosol)
   Genes: dapB [cg2163]

6. diaminopimelate dehydrogenase, EC 1.4.1.16
   2 H+ + NADPH + Ammonium + 2,3,4,5-Tetrahydrodipicolinate → meso-2,6-Diaminoheptanedioate + NADP+  (cytosol)
   Genes: CGL_RS13060 [cg2900]

7. diaminopimelate decarboxylase, EC 4.1.1.20
   meso-2,6-Diaminoheptanedioate + H+ → CO2 + L-Lysine  (cytosol)
   Genes: Cgl1180 or Cgl2135

8. diaminopimelate epimerase, EC 5.1.1.7
   LL-2,6-Diaminoheptanedioate ⇌ meso-2,6-Diaminoheptanedioate  (cytosol)
   Genes: dapF [cg2129]

9. tetrahydrodipicolinate succinylase, EC 2.3.1.117
   H2O + Succinyl-CoA + 2,3,4,5-Tetrahydrodipicolinate → CoA + N-Succinyl-2-L-amino-6-oxoheptanedioate  (cytosol)
   Genes: Cgl1106 or Cgl1108

10. succinyldiaminopimelate transaminase, EC 2.6.1.17
   2-Oxoglutarate + N-Succinyl-LL-2,6-diaminoheptanedioate ⇌ L-Glutamate + N-Succinyl-2-L-amino-6-oxoheptanedioate  (cytosol)
   Genes: cg0931

11. homoserine kinase, EC 2.7.1.39
   ATP + L-Homoserine → ADP + H+ + O-Phospho-L-homoserine  (cytosol)
   Genes: CGL_RS05895 [cg1337] and thrB [cg1338]

12. threonine synthase, EC 4.2.3.1
   H2O + O-Phospho-L-homoserine → Phosphate + L-Threonine  (cytosol)
   Genes: thrC [cg2437]

13. succinyl-diaminopimelate desuccinylase, EC 3.5.1.18
   H2O + N-Succinyl-LL-2,6-diaminoheptanedioate → LL-2,6-Diaminoheptanedioate + Succinate  (cytosol)
   Genes: dapE [cg1260]

Genes: CGL_RS01335, CGL_RS01330, Cgl1180, Cgl2135, CGL_RS13060, dapF, dapB, dapA, CGL_RS05895, thrB, dapE, cg0931, Cgl1106, Cgl1108, thrC